CoA synthesis in Streptococcus agalactiae GB00887
Subsystem of AGORA2 Streptococcus agalactiae GB00887, a genome-scale metabolic model of Streptococcus agalactiae GB00887, version 2.01. It holds 10 reactions and 11 genes.

reaction | equation | compartment | EC | gene rule | PMID
2DHPL: 2 dehydropantoate formaldehyde lyase 3 methyl 2 oxobutanoate forming | 2-Dehydropantoate <=> 3-methyl-2-oxobutanoate + formaldehyde | cytosol | - | SAG0345_RS117345 | -
ACPS1: acyl-carrier protein synthase | apoprotein + CoA => acyl carrier protein + H+ + adenosine 3,5-bismonophosphate(4-) | cytosol | 2.7.8.7 | SAG0345_RS114100 or (SAG0345_RS114025 or WP_000448257.1) | -
DPR: 2-dehydropantoate 2-reductase | 2-Dehydropantoate + H+ + NADPH => NADP+ + (R)-Pantoate | cytosol | 1.1.1.169 | 1154936.3.1685.peg | -
PNTK: Pantothenate Kinase | ATP + (R)-Pantothenate => D-4-Phosphopantothenate + ADP + H+ | cytosol | 2.7.1.33 | 1154936.3.1192_7.peg | -
PPNCL3: Phosphopantothenate-Cysteine Ligase | D-4-Phosphopantothenate + ATP + L-cysteine => N-((R)-4-Phosphopantothenoyl)-L-cysteine + AMP + H+ + Diphosphate | cytosol | 6.3.2.-, 6.3.2.5 | SAG0345_RS115140 | -
PPCDC: Phosphopantothenoylcysteine Decarboxylase | N-((R)-4-Phosphopantothenoyl)-L-cysteine + H+ => CO2 + Pantetheine 4-phosphate | cytosol | 4.1.1.36 | 1154936.3.1052.peg | -
PTPAT: Phosphopantetheine Adenylyltransferase (Ec 2.7.7.3) | ATP + H+ + Pantetheine 4-phosphate => Dephospho-CoA + Diphosphate | cytosol | - | 1154936.3.1655_15.peg | -
DPCOAK: Dephospho Coenzyme A Kinase | ATP + Dephospho-CoA => ADP + CoA + H+ | cytosol | 2.7.1.24 | 1154936.3.1460_12.peg | -
r0578: ATP:Pantothenate 4-Phosphotransferase | ATP + pantetheine <=> ADP + H+ + Pantetheine 4-phosphate | cytosol | 2.7.1.33 | 1154936.3.1192_7.peg | -
r0671: (R)-4-Phosphopantothenate:L-Cysteine Ligase Ec:6.3.2.5 | D-4-Phosphopantothenate + CTP + L-cysteine => N-((R)-4-Phosphopantothenoyl)-L-cysteine + CMP + H+ + Diphosphate | cytosol | 6.3.2.5 | 1154936.3.1053.peg | -

Genes: SAG0345_RS117345, SAG0345_RS114100, SAG0345_RS114025, WP_000448257.1, 1154936.3.1460_12.peg, 1154936.3.1685.peg, 1154936.3.1192_7.peg, 1154936.3.1052.peg, SAG0345_RS115140, 1154936.3.1655_15.peg, 1154936.3.1053.peg